Fluorobenzoate degradation in Escherichia coli KTE122
Subsystem of AGORA2 Escherichia coli KTE122, a genome-scale metabolic model of Escherichia coli KTE122, version 2.01. It holds 3 reactions and 1 gene.

1. 3-fluorocyclohexadiene-cis,cis-1,2-diol-1-carboxylate:NAD+oxidoreductase (decarboxylating)
   3-Fluorocyclohexadiene-cis,cis-1,2-diol-1-carboxylate + NAD+ -> 3-Fluorocatechol + CO2 + NADH  (cytosol)
   Genes: WP_000347633.1

2. 4-fluorocyclohexadiene-cis,cis-1,2-diol-1-carboxylate:NAD+oxidoreductase (decarboxylating)
   4-Fluorocyclohexadiene-cis,cis-1,2-diol-1-carboxylate + NAD+ <-> 4-Fluorocatechol + CO2 + NADH  (cytosol)
   Genes: WP_000347633.1

3. 5-Fluorocyclohexadiene-cis,cis-1,2-diol-1-carboxylate:NAD+oxidoreductase (decarboxylating)
   5-Fluorocyclohexadiene-cis,cis-1,2-diol-1-carboxylate + NAD+ <-> 4-Fluorocatechol + CO2 + NADH  (cytosol)
   Genes: WP_000347633.1